Lactobacillus apodemi DSM 16634 = JCM 16172 (Tjmoutinho/Lactobacillus): Alanine, aspartate and glutamate metabolism
Organism: Ligilactobacillus apodemi DSM 16634 = JCM 16172
10 reactions and 11 genes.
The model file names no subsystems; reactions are grouped by the subsystem or pathway that their identifiers have in BiGG, VMH, KEGG or MetaCyc, so a group may be only a fragment of its pathway.

1. N-Acetyl-L-aspartate amidohydrolase, EC 3.5.1.15
   H2O + N-Acetyl-L-aspartate <=> Acetate + L-Aspartate  (cytosol)
   Genes: 1423724_._4_._peg_._303

2. L-aspartate:L-glutamine amido-ligase (AMP-forming), EC 6.3.5.4
   H2O + ATP + L-Aspartate + L-Glutamine => PPi + AMP + L-Glutamate + 2 H+ + L-Asparagine  (cytosol)
   Genes: 1423724_._4_._peg_._1698

3. L-Glutamate:ammonia ligase (ADP-forming), EC 6.3.1.2
   ATP + NH3 + L-Glutamate => ADP + Phosphate + L-Glutamine + H+  (cytosol)
   Genes: 1423724_._4_._peg_._1010

4. L-Glutamate:NADP+ oxidoreductase (deaminating), EC 1.4.1.3, 1.4.1.4
   H2O + NADP + L-Glutamate <=> NADPH + NH3 + 2-Oxoglutarate + H+  (cytosol)
   Genes: 1423724_._4_._peg_._165

5. L-Aspartate:2-oxoglutarate aminotransferase, EC 2.6.1.1
   2-Oxoglutarate + L-Aspartate <=> L-Glutamate + Oxaloacetate  (cytosol)
   Genes: 1423724_._4_._peg_._1232 or 1423724_._4_._peg_._452

6. L-Asparagine amidohydrolase, EC 3.5.1.1, 3.5.1.38
   H2O + L-Asparagine => NH3 + L-Aspartate  (cytosol)
   Genes: 1423724_._4_._peg_._778

7. L-Aspartate:ammonia ligase (AMP-forming), EC 6.3.1.1, 6.3.5.4
   ATP + NH3 + L-Aspartate => PPi + AMP + 2 H+ + L-Asparagine  (cytosol)
   Genes: 1423724_._4_._peg_._757

8. L-Citrulline:L-aspartate ligase (AMP-forming), EC 6.3.4.5
   ATP + L-Aspartate + Citrulline <=> PPi + AMP + 2 H+ + L-Argininosuccinate  (cytosol)
   Genes: 1423724_._4_._peg_._626

9. 2-(Nomega-L-arginino)succinate arginine-lyase (fumarate-forming), EC 4.3.2.1
   L-Argininosuccinate <=> L-Arginine + Fumarate  (cytosol)
   Genes: 1423724_._4_._peg_._625

10. Carbon-dioxide:ammonia ligase (ADP-forming,carbamate-phosphorylating), EC 6.3.4.16, 6.3.4.16-
   H2O + 2 ATP + CO2 + NH3 <=> 2 ADP + Phosphate + 3 H+ + Carbamoylphosphate  (cytosol)
   Genes: 1423724_._4_._peg_._642